One subsystem of RA8 (SystemsBioinformatics/pub-data), a genome-scale metabolic model of Pseudomonas putida KT2440: 3 reactions and 5 genes.

- alpha-D-glucopyranose 1-phosphate + H+ + dTTP ⇌ dTDP-alpha-D-glucose + diphosphate in the system. glucose-1-phosphate thymidylyltransferase;dTDP-glucose pyrophosphorylase (EC 2.7.7.24), encoded by PP_0406 or PP_1783.
- dTDP-alpha-D-glucose → dTDP-4-dehydro-6-deoxy-alpha-D-glucopyranose + H2O in the system. dTDP-glucose 4,6-dehydratase;dTDP-glucose-4,6-dehydratase;dTDP-D-glucose 4,6-dehydratase (EC 4.2.1.46), encoded by PP_1785.
- dTDP-4-dehydro-6-deoxy-alpha-D-glucopyranose → dTDP-4-dehydro-beta-L-rhamnose in the system. dTDP-4-dehydrorhamnose 3,5-epimerase;dTDP-4-dehydro-6-deoxy-alpha-D-glucose 3,5-epimerase;dTDP-4-keto-6-deoxyglucose 3,5-epimerase;dTDP-4-dehydro-6-deoxy-glucose-3,5-epimerase (EC 5.1.3.13), encoded by PP_0265 or PP_1782.

Subsystem: dTDP-4-O-demethyl-beta-L-noviose biosynthesis